EMBL GEMs Salmonella enterica subsp enterica serovar Typhi str CT18: 4 hydroxyphenylacetate catabolism
Organism: Salmonella enterica subsp enterica serovar Typhi str CT18
7 reactions and 13 genes.
The model file names no subsystems; reactions are grouped by the subsystem or pathway that their identifiers have in BiGG, VMH, KEGG or MetaCyc, so a group may be only a fragment of its pathway.

- FADH2 + O2 + 4-Hydroxyphenylacetate => FAD + H2O + 3-4-Dihydroxyphenylacetate in the cytosol. 4 hydroxyphenylacetate 3 monooxygenase FADH2 (EC 1.14.14.9), encoded by NP_455596.1 or NP_456705.1.
- O2 + 3-4-Dihydroxyphenylacetate => H+ + 2-Hydroxy-5-carboxymethylmuconate-Semialdehyde in the cytosol. 3 4 dihydroxyphenylacetate 2 3 dioxygenase (EC 1.13.11.15), encoded by NP_455599.1 or NP_456700.1.
- 5-Carboxymethyl-2-hydroxymuconate => 5-Carboxy-2-oxohept-3-enedioate in the cytosol. 5 carboxymethyl 2 hydroxymuconate delta isomerase (EC 5.3.3.10), encoded by NP_455600.1 or NP_456701.1.
- H+ + 5-Carboxy-2-oxohept-3-enedioate => CO2 + 2-Hydroxyhepta-2-4-dienedioate in the cytosol. 5 carboxy 2 oxohept 3 enedioate decarboxylation, encoded by NP_455598.1.
- H2O + 2-Hydroxyhepta-2-4-dienedioate => 4-Hydroxy-2-ketopimelate in the cytosol. 2hh24dd hydratase, encoded by NP_455601.1 or NP_456702.1.
- 4-Hydroxy-2-ketopimelate => Pyruvate + Succinic semialdehyde in the cytosol. 4h2kpi Lyase (EC 4.1.2.52), encoded by NP_455602.1 or NP_456703.1.
- H+ + NADH + O2 + 4-Hydroxyphenylacetate => H2O + NAD+ + 3-4-Dihydroxyphenylacetate in the cytosol. 4 hydroxyphenylacetate 3 monooxygenase nadh (EC 1.14.14.9), encoded by NP_455595.1 or NP_455596.1 or NP_456705.1 or NP_456706.1 or (NP_455595.1 and NP_455596.1).